Propanoate metabolism in Megamonas hypermegale ART12/1
Subsystem of Path2Models BMID000000142350, a genome-scale metabolic model of Megamonas hypermegale ART12/1. It holds 7 reactions and 13 genes.
The model assigns no subsystems; reactions are grouped by the KEGG pathway of their KEGG reaction, so a group may be only a fragment of its pathway. Arrows are two-way because the pipeline did not curate directions.

reaction | equation | compartment | EC | gene rule | PMID
(R)-Methylmalonyl-CoA CoA-carbonylmutase | succinyl-CoA(5-) ⇌ (R)-methylmalonyl-CoA(5-) | intracellular | 5.4.99.2 | MHY_07470 or MHY_07480 or MHY_14060 or MHY_14070 | -
Methylmalonyl-CoA epimerase | (R)-methylmalonyl-CoA(5-) ⇌ (S)-methylmalonyl-CoA(5-) | intracellular | 5.1.99.1 | MHY_07440 or MHY_07450 | -
glycerone-phosphate phosphate-lyase (methylglyoxal-forming) | methylglyoxal + phosphate ⇌ glycerone phosphate | intracellular | 4.2.3.3 | MHY_08840 | -
Propane-1,2-diol:NAD+ oxidoreductase | H(+) + NADH(2-) + (S)-lactaldehyde ⇌ propane-1,2-diol + NAD(+) | intracellular | 1.1.1.77 | MHY_22270 | -
2-Hydroxybutyrate:NAD+ oxidoreductase | H(+) + NADH(2-) + 2-oxobutanoate ⇌ 2-hydroxybutyrate + NAD(+) | intracellular | 1.1.1.27 | MHY_00870 or MHY_21420 | -
Acetyl-CoA:carbon-dioxide ligase (ADP-forming) | H(+) + malonyl-CoA(5-) + ADP + phosphate ⇌ acetyl-CoA(4-) + ATP + bicarbonate | intracellular | 6.4.1.2 | MHY_06030 | -
propanoyl-CoA:formate C-propanoyltransferase | formate + propionyl-CoA(4-) ⇌ CoA + 2-oxobutanoate | intracellular | 2.3.1.54 | MHY_14220 or MHY_17780 | -

Genes: MHY_07470, MHY_07480, MHY_14060, MHY_14070, MHY_07440, MHY_07450, MHY_08840, MHY_22270, MHY_06030, MHY_14220, MHY_17780, MHY_00870, MHY_21420